One subsystem of 2702.96 (emmamglass/Gardnerella_Pangenome), a genome-scale metabolic model of Gardnerella vaginalis: 3 reactions and 6 genes.
The model file names no subsystems; reactions are grouped by the subsystem or pathway that their identifiers have in BiGG, VMH, KEGG or MetaCyc, so a group may be only a fragment of its pathway.
Identifiers like blm:BLLJ_1378 are KEGG genes, often of other species, which seem to stand in for this genome's matching genes.

1. ATP:carbamate phosphotransferase, EC 2.7.2.2
   Carbamate + ATP ⇌ ADP + Carbamoylphosphate  (cytosol)
   Genes: blm:BLLJ_1378 or cmed:FE773_04890 or haxi:HAALTHF_04080n or bbi:BBIF_1245

2. reduced ferredoxin:dinitrogen oxidoreductase (ATP-hydrolysing), EC 1.18.6.1
   N2 + 16 H2O + 16 ATP + 8 Reducedferredoxin ⇌ 16 ADP + 16 Phosphate + 2 NH3 + 6 H+ + 8 Oxidizedferredoxin + H2  (cytosol)
   Genes: cbe:Cbei_1999

3. Nitrous-Oxide:Ferricytochrome-C Oxidoreductase, EC 1.7.2.5
   2 NO + AH2 ⇌ Nitrous oxide + H2O + A  (cytosol)
   Genes: sscu:CEP64_06260

Genes: blm:BLLJ_1378, cmed:FE773_04890, haxi:HAALTHF_04080n, bbi:BBIF_1245, cbe:Cbei_1999, sscu:CEP64_06260

Subsystem: Nitrogen metabolism